# Pyruvate metabolism - Cellulophaga baltica 18
KEGG pathway cbat00620
Organism: Cellulophaga baltica 18 (Prokaryotes > Bacteria > Bacteroidota > Cellulophaga)
The steps and any description are KEGG's general ones. This genome's genes are matched to them by orthology.
Class: Metabolism > Carbohydrate metabolism

Pyruvate oxidation, pyruvate => acetyl-CoA (module M00307, complete in this genome)
1. Pyruvate + Thiamin diphosphate => 2-(alpha-Hydroxyethyl)thiamine diphosphate. Pyruvate + Thiamin diphosphate <=> 2-(alpha-Hydroxyethyl)thiamine diphosphate + CO2 (R00014, EC 1.2.4.1). Catalysed by pyruvate dehydrogenase E1 component subunit alpha: M666_01670; pyruvate dehydrogenase E1 component subunit beta: M666_08090.
2. 2-(alpha-Hydroxyethyl)thiamine diphosphate + Enzyme N6-(lipoyl)lysine <=> [Dihydrolipoyllysine-residue acetyltransferase] S-acetyldihydrolipoyllysine + Thiamin diphosphate (R03270, EC 1.2.4.1). Catalysed by pyruvate dehydrogenase E1 component subunit alpha: M666_01670; pyruvate dehydrogenase E1 component subunit beta: M666_08090.
3. [Dihydrolipoyllysine-residue acetyltransferase] S-acetyldihydrolipoyllysine <=> Acetyl-CoA + Enzyme N6-(dihydrolipoyl)lysine. Acetyl-CoA + Enzyme N6-(dihydrolipoyl)lysine <=> CoA + [Dihydrolipoyllysine-residue acetyltransferase] S-acetyldihydrolipoyllysine (R02569, EC 2.3.1.12). Catalysed by pyruvate dehydrogenase E2 component (dihydrolipoyllysine-residue acetyltransferase): M666_01665.
Alternative to steps 1-3: Pyruvate => Acetyl-CoA. Pyruvate + CoA + NAD+ <=> Acetyl-CoA + CO2 + NADH + H+ (R00209, EC 1.2.1.104). Catalysed by pyruvate dehydrogenase E1 component subunit alpha: M666_01670; pyruvate dehydrogenase E1 component subunit beta: M666_08090; dihydrolipoyl dehydrogenase: M666_14790, M666_11345; pyruvate dehydrogenase E2 component (dihydrolipoyllysine-residue acetyltransferase): M666_01665.
4. Enzyme N6-(dihydrolipoyl)lysine <=> Enzyme N6-(lipoyl)lysine. Enzyme N6-(dihydrolipoyl)lysine + NAD+ <=> Enzyme N6-(lipoyl)lysine + NADH + H+ (R07618, EC 1.8.1.4). Catalysed by dihydrolipoyl dehydrogenase: M666_14790, M666_11345.

Phosphate acetyltransferase-acetate kinase pathway, acetyl-CoA => acetate (module M00579, complete in this genome)
1. Acetyl-CoA <=> Acetyl phosphate. Acetyl-CoA + Orthophosphate <=> CoA + Acetyl phosphate (R00230, EC 2.3.1.8). Catalysed by phosphate acetyltransferase: M666_11875.
2. Acetyl phosphate <=> Acetate. ATP + Acetate <=> ADP + Acetyl phosphate (R00315, EC 2.7.2.1). Catalysed by acetate kinase: M666_11870.

CAM (Crassulacean acid metabolism), dark (module M00168, complete in this genome)
1. Phosphoenolpyruvate + CO2 => Oxaloacetate. Orthophosphate + Oxaloacetate <=> H2O + Phosphoenolpyruvate + CO2 (R00345, EC 4.1.1.31). Catalysed by phosphoenolpyruvate carboxylase: M666_09030.
2. Oxaloacetate <=> (S)-Malate. (S)-Malate + NAD+ <=> Oxaloacetate + NADH + H+ (R00342, EC 1.1.1.37). Catalysed by malate dehydrogenase: M666_00410.

Further reactions
(S)-Malate <=> Pyruvate + CO2. (S)-Malate + NADP+ <=> Pyruvate + CO2 + NADPH + H+ (R00216, EC 1.1.1.40). Catalysed by malate dehydrogenase (oxaloacetate-decarboxylating)(NADP+): M666_07690.
Phosphoenolpyruvate => Pyruvate. ATP + Pyruvate <=> ADP + Phosphoenolpyruvate (R00200, EC 2.7.1.40). Catalysed by pyruvate kinase: M666_04070.
Acetate <=> Acetyl adenylate. ATP + Acetate <=> Diphosphate + Acetyl adenylate (R00316, EC 6.2.1.1). Catalysed by acetyl-CoA synthetase: M666_00590, M666_12955.
Acetyl adenylate <=> Acetyl-CoA. Acetyl adenylate + CoA <=> AMP + Acetyl-CoA (R00236, EC 6.2.1.1). Catalysed by acetyl-CoA synthetase: M666_00590, M666_12955.
Acetyl-CoA => Acetoacetyl-CoA. 2 Acetyl-CoA <=> CoA + Acetoacetyl-CoA (R00238, EC 2.3.1.9). Catalysed by acetyl-CoA C-acetyltransferase: M666_11665.
Pyruvate => Oxaloacetate. ATP + Pyruvate + HCO3- <=> ADP + Orthophosphate + Oxaloacetate (R00344, EC 6.4.1.1). Catalysed by pyruvate carboxylase: M666_09025.
Acetyl-CoA => Malonyl-CoA. ATP + Acetyl-CoA + HCO3- <=> ADP + Orthophosphate + Malonyl-CoA (R00742, EC 6.4.1.2). Catalysed by acetyl-CoA carboxylase, biotin carboxylase subunit: M666_04440; acetyl-CoA carboxylase carboxyl transferase subunit alpha: M666_10035; acetyl-CoA carboxylase carboxyl transferase subunit beta: M666_08560; acetyl-CoA carboxylase biotin carboxyl carrier protein: M666_04445.
(R)-Lactate <=> Pyruvate. (R)-Lactate + NAD+ <=> Pyruvate + NADH + H+ (R00704, EC 1.1.1.28). Catalysed by D-lactate dehydrogenase: M666_11765.
Oxaloacetate <=> Phosphoenolpyruvate. ATP + Oxaloacetate <=> ADP + Phosphoenolpyruvate + CO2 (R00341, EC 4.1.1.49). Catalysed by phosphoenolpyruvate carboxykinase (ATP): M666_03005.
Phosphoenolpyruvate => Pyruvate. Nucleoside triphosphate + Pyruvate <=> NDP + Phosphoenolpyruvate (R02320, EC 2.7.1.40). Catalysed by pyruvate kinase: M666_04070.
(S)-Malate <=> Fumarate. (S)-Malate <=> Fumarate + H2O (R01082, EC 4.2.1.2). Catalysed by fumarate hydratase, class II: fumC (M666_13795).
(S)-Malate <=> Oxaloacetate. (S)-Malate + FAD <=> Oxaloacetate + FADH2 (R01257, EC 1.1.5.4). Catalysed by malate dehydrogenase (quinone): M666_00460.
(S)-Lactate => Pyruvate. (S)-Lactate + 2 Ferricytochrome c <=> Pyruvate + 2 Ferrocytochrome c + 2 H+ (R00196, EC 1.1.2.3). Catalysed by L-lactate dehydrogenase (cytochrome): M666_00155.
Ethanol <=> Acetaldehyde. Ethanol + NADP+ <=> Acetaldehyde + NADPH + H+ (R00746, EC 1.1.1.2). Catalysed by alcohol dehydrogenase (NADP+): M666_15795.
Acetaldehyde <=> Acetate. Acetaldehyde + NAD+ + H2O <=> Acetate + NADH + H+ (R00710, EC 1.2.1.3). Catalysed by aldehyde dehydrogenase (NAD+): M666_14905.
(R)-S-Lactoylglutathione => (R)-Lactate. (R)-S-Lactoylglutathione + H2O <=> Glutathione + (R)-Lactate (R01736, EC 3.1.2.6). Catalysed by hydroxyacylglutathione hydrolase: M666_00700.
Methylglyoxal => Pyruvate. Methylglyoxal + NAD+ + H2O <=> Pyruvate + NADH + H+ (R00203, EC 1.2.1.22). Catalysed by lactaldehyde dehydrogenase / glycolaldehyde dehydrogenase: M666_09875.
(S)-Lactaldehyde => (S)-Lactate. (S)-Lactaldehyde + NAD+ + H2O <=> (S)-Lactate + NADH + H+ (R01446, EC 1.2.1.22). Catalysed by lactaldehyde dehydrogenase / glycolaldehyde dehydrogenase: M666_09875.
(R)-S-Lactoylglutathione <=> Methylglyoxal. (R)-S-Lactoylglutathione <=> Glutathione + Methylglyoxal (R02530, EC 4.4.1.5). Catalysed by lactoylglutathione lyase: M666_14500, M666_13445.

Modules complete in this genome
Phosphate acetyltransferase-acetate kinase pathway, acetyl-CoA => acetate (M00579)
CAM (Crassulacean acid metabolism), dark (M00168)
Pyruvate oxidation, pyruvate => acetyl-CoA (M00307)
